KBase model GCF_000755145.1: Exchange and demand reactions
Organism: Treponema putidum
82 reactions.

Boundary reactions, extracellular space, leaves the system: Arsenate; Gly-Gln; CO2; Succinate; Vitamin B12r; Fumarate; Gly-Tyr; Gly-Phe; ARSENOBETAINE; Glycine; Amylotriose; ala-L-asp-L; Thyminose; Melibiose; Gly-Cys; ala-L-glu-L; BET; Gly-Leu; Nitrate; Thiamin; Salicin; L-Isoleucine; Sorbitol; Dulcose; D-Mannose; Hg2+; gly-glu-L; Arsenite; D-Mannitol; Sucrose; met-L-ala-L; Maltose; gly-asn-L; Nitrite; HYXN; Ala-His; Uracil; Ursin; Gly-Met; Taurine; L-Leucine; Cys-Gly; Maltohexaose; ala-L-Thr-L; BIOT; D-Ribose; L-Valine; Cd2+; Ala-Gln; Cbl; L-alanylglycine; Ala-Leu; chromate; gly-pro-L; L-Glutamate; GLUM; gly-asp-L; TRHL; Pb; N-Acetyl-D-glucosamine; Vitamin B12; 2-keto-3-deoxygluconate; D-Fructose.
Boundary reactions, extracellular space, both ways: Co2+; Zn2+; Mg; Mn2+; fe3; D-Glucose; NH3; Na+; Phosphate; Ca2+; Cl-; K+; O2; H+; H2O; Cu2+; Sulfate.
Boundary reactions, cytosol, leaves the system: glycogen(n-1); Biomass.